Oscillatoria-nigro-viridis (paromita98/RECONSTRUCTION-OF-GENOME-SCALE-METABOLIC-MODEL): menaquinol-4 biosynthesis I
Organism: an organism or community that the file does not name
3 reactions.

reaction | equation | compartment | EC | gene rule | PMID
rxn04674 | S-Adenosyl-L-methionine + Demethylphylloquinone -> H+ + S-Adenosyl-homocysteine + Vitamin K1 | cytosol | 2.1.1.163 | - | -
S-adenosylmethione:2-demthylmenaquinole methyltransferase (menaquinone 8) | S-Adenosyl-L-methionine + 2-Demethylmenaquinol 8 -> H+ + S-Adenosyl-homocysteine + Menaquinol 8 | cytosol | 2.1.1.163 | - | -
RXN-9220 | S-Adenosyl-L-methionine + 2-[(2E,6E,10E,14E,18E)-3,7,11,15,19,23-hexamethyltetracosa-2,6,10,14,18,22-hexaen-1-yl]naphthalene-1,4-diol -> H+ + S-Adenosyl-homocysteine + Menaquinol6 | cytosol | 2.1.1.163 | - | -